One subsystem of AAA028E20 (joshamilton/Hamilton_acI_2017), a genome-scale metabolic model of an organism or community that the file does not name: 5 reactions and 5 genes.
The model file names no subsystems; reactions are grouped by the subsystem or pathway that their identifiers have in BiGG, VMH, KEGG or MetaCyc, so a group may be only a fragment of its pathway.

1. Chorismate hydroxymutase, EC 5.4.4.2, 5.4.99.6
   Chorismate ⇌ Isochorismate  (cytosol)
   Genes: AAA028E20_CDS_1487 or AAA028E20_CDS_1487

2. 2-succinyl-5-enolpyruvyl-6-hydroxy-3-cyclohexene-1-carboxylate, EC 2.2.1.9
   2-Oxoglutarate + Isochorismate → 2-Succinyl-5-enolpyruvyl-6-hydroxy-3-cyclohexene-1-carboxylate  (cytosol)
   Genes: AAA028E20_CDS_1488

3. O-succinylbenzoate-CoA synthase, EC 4.2.1.113
   SHCHC → Succinylbenzoate  (cytosol)
   Genes: AAA028E20_CDS_1489

4. O-Succinylbenzoate:CoA ligase (AMP-forming), EC 6.2.1.26
   Succinylbenzoate → Succinylbenzoyl-CoA  (cytosol)
   Genes: AAA028E20_CDS_1491

5. rxn05024, EC 4.1.3.36
   Succinylbenzoyl-CoA → 1,4-Dihydroxy-2-naphthoyl-CoA  (cytosol)
   Genes: AAA028E20_CDS_1490

Subsystem: Ubiquinone and other terpenoid-quinone biosynthesis